EMBL GEMs Clostridium saccharolyticum WM1: Membrane Lipid Metabolism
Organism: Clostridium saccharolyticum WM1
36 reactions and 10 genes.
The model file names no subsystems; reactions are grouped by the subsystem or pathway that their identifiers have in BiGG, VMH, KEGG or MetaCyc, so a group may be only a fragment of its pathway.

1. Acetyl-CoA C-acyltransferase (butanoyl-CoA) (r) (ACACT2r), EC 2.3.1.9
   Acetyl-CoA + Butanoyl-CoA <=> 3-Oxohexanoyl-CoA + CoA  (cytosol)

2. Acetyl-CoA C-acyltransferase (tetradecanoyl-CoA) (r) (ACACT7r), EC 2.3.1.9
   Acetyl-CoA + Tetradecanoyl-CoA (n-C14:0CoA) <=> 3-Oxohexadecanoyl-CoA + CoA  (cytosol)

3. Acetyl-CoA carboxylase (ACCOAC), EC 6.4.1.2
   Acetyl-CoA + ATP + Bicarbonate => ADP + H+ + Malonyl-CoA + Phosphate  (cytosol)
   Genes: WP_013270779.1 and WP_013270781.1 and WP_013270782.1

4. Malonyl-CoA-ACP transacylase (MCOATA), EC 2.3.1.86
   Acyl carrier protein + Malonyl-CoA <=> CoA + Malonyl-[acyl-carrier protein]  (cytosol)
   Genes: WP_013270776.1 or (WP_013270776.1 and WP_013272586.1)

5. Beta-ketoacyl-ACP synthase (KAS14), EC 2.3.1.86
   Acetyl-ACP + H+ + Malonyl-[acyl-carrier protein] => Acyl carrier protein + Acetoacetyl-ACP + CO2  (cytosol)
   Genes: WP_013270778.1 or WP_041708747.1

6. Acetyl-CoA ACP transacylase (ACOATA), EC 2.3.1.86
   Acyl carrier protein + Acetyl-CoA <=> Acetyl-ACP + CoA  (cytosol)
   Genes: WP_041708747.1 or (WP_013272586.1 and WP_041708747.1)

7. Beta-ketoacyl-ACP synthase (2) (KAS15), EC 2.3.1.180
   Acetyl-CoA + H+ + Malonyl-[acyl-carrier protein] => Acetoacetyl-ACP + CO2 + CoA  (cytosol)
   Genes: WP_041708747.1

8. Malonyl-ACP decarboxylase (MACPD), EC 4.1.1.87
   H+ + Malonyl-[acyl-carrier protein] => Acetyl-ACP + CO2  (cytosol)
   Genes: WP_041708747.1

9. Acyl-CoA dehydrogenase (butanoyl-CoA) (ACOAD1f), EC 1.3.99.3
   Butanoyl-CoA + FAD <=> Crotonoyl-CoA + FADH2  (cytosol)
   Genes: WP_013274497.1 or WP_013274498.1

10. Acyl-CoA dehydrogenase (hexanoyl-CoA) (ACOAD2f), EC 1.3.99.3
   FAD + Hexanoyl-CoA (n-C6:0CoA) <=> FADH2 + Trans-Hex-2-enoyl-CoA  (cytosol)
   Genes: WP_013274497.1 or WP_013274498.1

11. 3-hydroxyacyl-CoA dehydratase (3-hydroxyhexanoyl-CoA) (ECOAH2), EC 4.2.1.74
   (S)-3-Hydroxyhexanoyl-CoA <=> H2O + Trans-Hex-2-enoyl-CoA  (cytosol)

12. Acyl-CoA dehydrogenase (octanoyl-CoA) (ACOAD3f), EC 1.3.99.3
   FAD + Octanoyl-CoA (n-C8:0CoA) <=> FADH2 + Trans-Oct-2-enoyl-CoA  (cytosol)
   Genes: WP_013274497.1

13. 3-hydroxyacyl-CoA dehydratase (3-hydroxyoctanoyl-CoA) (ECOAH3), EC 4.2.1.74
   (S)-3-Hydroxyoctanoyl-CoA <=> H2O + Trans-Oct-2-enoyl-CoA  (cytosol)

14. Acyl-CoA dehydrogenase (decanoyl-CoA) (ACOAD4f), EC 1.3.99.3
   Decanoyl-CoA (n-C10:0CoA) + FAD <=> Trans-Dec-2-enoyl-CoA + FADH2  (cytosol)
   Genes: WP_013274497.1

15. Acyl-CoA dehydrogenase (dodecanoyl-CoA) (ACOAD5f), EC 1.3.99.3
   Dodecanoyl-CoA (n-C12:0CoA) + FAD => Trans-Dodec-2-enoyl-CoA + FADH2  (cytosol)
   Genes: WP_013274497.1

16. 3-hydroxyacyl-CoA dehydratase (3-hydroxydodecanoyl-CoA) (ECOAH5), EC 4.2.1.74
   (S)-3-Hydroxydodecanoyl-CoA <=> Trans-Dodec-2-enoyl-CoA + H2O  (cytosol)

17. Acyl-CoA dehydrogenase (tetradecanoyl-CoA) (ACOAD6f), EC 1.3.99.3
   FAD + Tetradecanoyl-CoA (n-C14:0CoA) <=> FADH2 + Trans-Tetradec-2-enoyl-CoA  (cytosol)
   Genes: WP_013274497.1

18. 3-cis-2-trans-enoyl-CoA isomerase (CTECOAI6), EC 5.3.3.8
   Tetradecenoyl-CoA (n-C14:1CoA) <=> Trans-Tetradec-2-enoyl-CoA  (cytosol)
   Genes: WP_081443103.1

19. Acyl-CoA dehydrogenase (hexadecanoyl-CoA) (ACOAD7f), EC 1.3.99.3
   FAD + Palmitoyl-CoA (n-C16:0CoA) <=> FADH2 + Trans-Hexadec-2-enoyl-CoA  (cytosol)
   Genes: WP_013274497.1

20. 3-cis-2-trans-enoyl-CoA isomerase (CTECOAI7), EC 5.3.3.8
   Hexadecenoyl-CoA (n-C16:1CoA) <=> Trans-Hexadec-2-enoyl-CoA  (cytosol)
   Genes: WP_081443103.1

21. 3-hydroxyacyl-CoA dehydratase (3-hydroxyhexadecanoyl-CoA) (ECOAH7), EC 4.2.1.74
   (S)-3-Hydroxyhexadecanoyl-CoA <=> H2O + Trans-Hexadec-2-enoyl-CoA  (cytosol)

22. Acyl-CoA dehydrogenase (octadecanoyl-CoA) (ACOAD8f)
   FAD + Stearoyl-CoA (n-C18:0CoA) <=> FADH2 + Trans-Octadec-2-enoyl-CoA  (cytosol)
   Genes: WP_013274497.1

23. 3-cis-2-trans-enoyl-CoA isomerase (CTECOAI8), EC 5.3.3.8
   Octadecenoyl-CoA (n-C18:1CoA) <=> Trans-Octadec-2-enoyl-CoA  (cytosol)
   Genes: WP_081443103.1

24. 3-hydroxyacyl-CoA dehydrogenase (3-oxohexanoyl-CoA) (HACD2i), EC 1.1.1.35
   (S)-3-Hydroxyhexanoyl-CoA + NAD+ => 3-Oxohexanoyl-CoA + H+ + NADH  (cytosol)
   Genes: WP_081443103.1

25. 3-hydroxyacyl-CoA dehydrogenase (3-oxododecanoyl-CoA) (HACD5i), EC 1.1.1.35
   (S)-3-Hydroxydodecanoyl-CoA + NAD+ => 3-Oxododecanoyl-CoA + H+ + NADH  (cytosol)
   Genes: WP_081443103.1

26. 3-hydroxyacyl-CoA dehydrogenase (3-oxohexadecanoyl-CoA) (HACD7i), EC 1.1.1.35
   (S)-3-Hydroxyhexadecanoyl-CoA + NAD+ => 3-Oxohexadecanoyl-CoA + H+ + NADH  (cytosol)
   Genes: WP_081443103.1

27. 3-hydroxyacyl-CoA dehydrogenase (acetoacetyl-CoA) (HACD1), EC 1.1.1.35
   Acetoacetyl-CoA + H+ + NADH <=> (S)-3-Hydroxybutanoyl-CoA + NAD+  (cytosol)

28. 3-hydroxyacyl-CoA dehydrogenase (acetoacetyl-CoA) (HACD1i), EC 1.1.1.35
   (S)-3-Hydroxybutanoyl-CoA + NAD+ => Acetoacetyl-CoA + H+ + NADH  (cytosol)
   Genes: WP_081443103.1

29. 3-hydroxyacyl-CoA dehydrogenase (3-oxooctanoyl-CoA) (HACD3), EC 1.1.1.35
   3-Oxooctanoyl-CoA + H+ + NADH <=> (S)-3-Hydroxyoctanoyl-CoA + NAD+  (cytosol)

30. 3-hydroxyacyl-CoA dehydrogenase (3-oxooctanoyl-CoA) (HACD3i), EC 1.1.1.35
   (S)-3-Hydroxyoctanoyl-CoA + NAD+ => 3-Oxooctanoyl-CoA + H+ + NADH  (cytosol)
   Genes: WP_081443103.1

31. 3-hydroxyacyl-CoA dehydrogenase (3-oxodecanoyl-CoA) (HACD4), EC 1.1.1.35
   3-Oxodecanoyl-CoA + H+ + NADH <=> (S)-3-Hydroxydecanoyl-CoA + NAD+  (cytosol)

32. 3-hydroxyacyl-CoA dehydrogenase (3-oxodecanoyl-CoA) (HACD4i), EC 1.1.1.35
   (S)-3-Hydroxydecanoyl-CoA + NAD+ => 3-Oxodecanoyl-CoA + H+ + NADH  (cytosol)
   Genes: WP_081443103.1

33. 3-hydroxyacyl-CoA dehydrogenase (3-oxotetradecanoyl-CoA) (HACD6), EC 1.1.1.35
   3-Oxotetradecanoyl-CoA + H+ + NADH <=> (S)-3-Hydroxytetradecanoyl-CoA + NAD+  (cytosol)

34. 3-hydroxyacyl-CoA dehydrogenase (3-oxotetradecanoyl-CoA) (HACD6i), EC 1.1.1.35
   (S)-3-Hydroxytetradecanoyl-CoA + NAD+ => 3-Oxotetradecanoyl-CoA + H+ + NADH  (cytosol)
   Genes: WP_081443103.1

35. 3-hydroxyacyl-CoA dehydrogenase (3-oxooctadecanoyl-CoA), peroxisomal (HACD8), EC 1.1.1.35
   3-Oxooctadecanoyl-CoA + H+ + NADH <=> (S)-3-Hydroxyoctadecanoyl-CoA + NAD+  (cytosol)

36. 3-hydroxyacyl-CoA dehydrogenase (3-oxooctadecanoyl-CoA) (HACD8i), EC 1.1.1.35
   (S)-3-Hydroxyoctadecanoyl-CoA + NAD+ => 3-Oxooctadecanoyl-CoA + H+ + NADH  (cytosol)
   Genes: WP_081443103.1

Genes: WP_013270779.1, WP_013270781.1, WP_013270782.1, WP_013274497.1, WP_013274498.1, WP_041708747.1, WP_013272586.1, WP_081443103.1, WP_013270778.1, WP_013270776.1